Arginine and proline metabolism in an organism or community that the file does not name
Subsystem of iCbu641_GSM_model_Clostridium_sp_IBUN_13A (danielpgp1012/Systems-Biology), a genome-scale metabolic model of an organism or community that the file does not name. It holds 24 reactions and 37 genes.
The model file names no subsystems; reactions are grouped by the subsystem or pathway that their identifiers have in BiGG, VMH, KEGG or MetaCyc, so a group may be only a fragment of its pathway.

reaction | equation | compartment | EC | gene rule | PMID
R00551: L-Arginine amidinohydrolase | H2O + L-Arginine → Urea + L-Ornithine | cytoplasm | - | CBU2816 | -
R01398: Carbamoyl-phosphate:L-ornithine carbamoyltransferase | L-Ornithine + Carbamoyl phosphate → 2 H+ + Orthophosphate + L-Citrulline | cytoplasm | - | CBU4782 | -
R02282: N2-Acetyl-L-ornithine:L-glutamate N-acetyltransferase | L-Glutamate + N-Acetylornithine ⇌ N-Acetyl-L-glutamate + L-Ornithine | cytoplasm | - | CBU3444 | -
R02649: ATP:N-acetyl-L-glutamate 5-phosphotransferase | ATP + H+ + N-Acetyl-L-glutamate → ADP + N-Acetyl-L-glutamate 5-phosphate | cytoplasm | - | CBU3382 | -
R03443: N-Acetyl-L-glutamate-5-semialdehyde:NADP+ 5-oxidoreductase | Orthophosphate + NADP+ + N-Acetyl-L-glutamate 5-semialdehyde ⇌ NADPH + N-Acetyl-L-glutamate 5-phosphate | cytoplasm | - | CBU3689 | -
R00566: L-Arginine carboxy-lyase | H+ + L-Arginine → CO2 + Agmatine | cytoplasm | - | CBU2747 or CBU3942 | -
R01157: Agmatine amidinohydrolase | H2O + Agmatine → Urea + Putrescine | cytoplasm | - | CBU4729 | -
R01155: putrescine:2-oxoglutarate aminotransferase | 2-Oxoglutarate + Putrescine → L-Glutamate + 4-Aminobutyraldehyde | cytoplasm | - | CBU2439 | -
R00239: ATP:L-glutamate 5-phosphotransferase | ATP + H+ + L-Glutamate → ADP + L-Glutamyl 5-phosphate | cytoplasm | - | CBU1109 or CBU1796 or CBU3382 | -
R03313: L-Glutamate-5-semialdehyde:NADP+ 5-oxidoreductase (phosphorylationg) | NADPH + L-Glutamyl 5-phosphate → Orthophosphate + NADP+ + L-Glutamate 5-semialdehyde | cytoplasm | - | CBU1186 or CBU2977 | -
R03314: L-glutamate 5-semialdehyde dehydratase (spontaneous) | L-Glutamate 5-semialdehyde → H2O + H+ + (S)-1-Pyrroline-5-carboxylate | cytoplasm | - | - | -
R01248: L-Proline:NAD+ 5-oxidoreductase | H+ + NADH + (S)-1-Pyrroline-5-carboxylate → L-Proline + NAD+ | cytoplasm | - | CBU1286 or CBU1349 | -
R01251: L-Proline:NADP+ 5-oxidoreductase | H+ + NADPH + (S)-1-Pyrroline-5-carboxylate → NADP+ + L-Proline | cytoplasm | - | CBU1286 or CBU1349 | -
R00259: Acetyl-CoA:L-glutamate N-acetyltransferase | L-Glutamate + Acetyl-CoA → H+ + CoA + N-Acetyl-L-glutamate | cytoplasm | - | CBU3444 | -
R02283: N2-Acetyl-L-ornithine:2-oxoglutarate aminotransferase | 2-Oxoglutarate + N-Acetylornithine ⇌ L-Glutamate + N-Acetyl-L-glutamate 5-semialdehyde | cytoplasm | - | CBU1242 or CBU3344 | -
R02549: 4-aminobutanal:NAD+ 1-oxidoreductase | H2O + NAD+ + 4-Aminobutyraldehyde → 2 H+ + NADH + 4-Aminobutanoate | cytoplasm | - | CBU1128 | -
R00669: N2-Acetyl-L-ornithine amidohydrolase | H2O + N-Acetylornithine → Acetate + L-Ornithine | cytoplasm | - | CBU4092 | -
R01152: N-Carbamoylputrescine amidohydrolase | H2O + 2 H+ + N-Carbamoylputrescine → CO2 + Ammonia + Putrescine | cytoplasm | - | CBU2261 | -
R02922: Creatinine iminohydrolase | H2O + H+ + Creatinine → Ammonia + N-Methylhydantoin | cytoplasm | - | CBU3801 | -
R03180: 4-Guanidinobutanamide amidohydrolase | H2O + 4-Guanidinobutanamide → Ammonia + 4-Guanidinobutanoate | cytoplasm | - | CBU4339 or CBU3884 or CBU1573 | -
R03291: trans-4-Hydroxy-L-proline:NAD+ 5-oxidoreductase | H+ + NADH + L-1-Pyrroline-3-hydroxy-5-carboxylate → NAD+ + Hydroxyproline | cytoplasm | - | CBU1286 or CBU1349 | -
R03293: trans-4-Hydroxy-L-proline:NADP+ 5-oxidoreductase | H+ + NADPH + L-1-Pyrroline-3-hydroxy-5-carboxylate → NADP+ + Hydroxyproline | cytoplasm | - | CBU1286 or CBU1349 | -
R05052: 4-Hydroxy-L-glutamate:2-oxoglutarate aminotransferase | 2-Oxoglutarate + L-erythro-4-Hydroxyglutamate → L-Glutamate + (4R)-4-Hydroxy-2-oxoglutarate | cytoplasm | - | CBU1479 or CBU1518 or CBU2069 or CBU2176 or CBU2235 or CBU2606 or CBU3107 or CBU3197 or CBU3206 or CBU4598 or CBU4745 or CBU4777 | -
R05053: D-Aspartate:2-oxoglutarate aminotransferase | Oxaloacetate + L-erythro-4-Hydroxyglutamate → D-Aspartate + (4R)-4-Hydroxy-2-oxoglutarate | cytoplasm | - | CBU2629 | -